# Metabolic pathways - Sanguibacter sp. HDW7 (part 6 of 6)
KEGG pathway sanw01100
Organism: Sanguibacter sp. HDW7 (Prokaryotes > Bacteria > Actinomycetota > Sanguibacter)
The steps and any description are KEGG's general ones. This genome's genes are matched to them by orthology.

Further reactions:
  HCO3- <=> CO2. HCO3- + H+ <=> CO2 + H2O (R10092, EC 4.2.1.1). Catalysed by carbonic anhydrase: G7063_10990.
  ADP-glucose <=> alpha-Maltose 1-phosphate. ADP-glucose + D-Glucose 1-phosphate <=> ADP + alpha-Maltose 1-phosphate (R11530, EC 2.4.1.342). Catalysed by alpha-maltose-1-phosphate synthase: glgA (G7063_07015).
  alpha-Maltose 1-phosphate <=> Amylose. alpha-Maltose 1-phosphate + Amylose(n) <=> Orthophosphate + Amylose(n+2) (R09994, EC 2.4.99.16). Catalysed by starch synthase (maltosyl-transferring): G7063_10315.
  Starch <=> Dextrin. Starch <=> Dextrin + Maltose (R02112, EC 3.2.1.1). Catalysed by alpha-amylase: G7063_09295, G7063_11595; maltose alpha-D-glucosyltransferase / alpha-amylase: treS (G7063_10320).
  Maltodextrin <=> Maltose. Maltodextrin + H2O <=> Maltose (R11262, EC 3.2.1.1). Catalysed by alpha-amylase: G7063_09295, G7063_11595; maltose alpha-D-glucosyltransferase / alpha-amylase: treS.
  Maltose <=> D-Glucose. Maltose + H2O <=> 2 D-Glucose (R00028, EC 3.2.1.20). Catalysed by alpha-glucosidase: G7063_01130, G7063_09125, G7063_09290, G7063_13600.
  Maltose <=> alpha,alpha-Trehalose (R01557, EC 5.4.99.16). Catalysed by maltose alpha-D-glucosyltransferase / alpha-amylase: treS.
  Maltose <=> D-Glucose. Amylose + n D-Glucose <=> n Maltose (R05196, EC 2.4.1.25). Catalysed by 4-alpha-glucanotransferase: malQ.
  Maltose <=> alpha-Maltose 1-phosphate. ATP + Maltose <=> ADP + alpha-Maltose 1-phosphate (R09945, EC 2.7.1.175). Catalysed by maltokinase: G7063_10325.
  4a-Hydroxytetrahydrobiopterin <=> Dihydrobiopterin. 4a-Hydroxytetrahydrobiopterin <=> Dihydrobiopterin + H2O (R04734, EC 4.2.1.96). Catalysed by 4a-hydroxytetrahydrobiopterin dehydratase: G7063_10195.
  Tetrahydrobiopterin <=> 7,8-Dihydrobiopterin. Tetrahydrobiopterin + NADP+ <=> 7,8-Dihydrobiopterin + NADPH + H+ (R11765, EC 1.5.1.3). Catalysed by dihydrofolate reductase: G7063_06205.
  O-Acetyl-L-serine <=> S-Sulfo-L-cysteine. O-Acetyl-L-serine + Thiosulfate <=> S-Sulfo-L-cysteine + Acetate (R03132, EC 2.5.1.144). Catalysed by S-sulfo-L-cysteine synthase (O-acetyl-L-serine-dependent): cysM (G7063_10960).
  Naringenin <=> Naringenin 7-O-beta-D-glucoside. Naringenin 7-O-beta-D-glucoside + H2O <=> Naringenin + beta-D-Glucose (R13081, EC 3.2.1.21). Catalysed by beta-glucosidase: G7063_01185, G7063_01195, G7063_01200, G7063_01725, G7063_05430; beta-glucosidase: G7063_00685, G7063_10425, G7063_13445.
  (S)-4-Hydroxymandelonitrile <=> Dhurrin. Dhurrin + H2O <=> (S)-4-Hydroxymandelonitrile + beta-D-Glucose (R10035, EC 3.2.1.21). Catalysed by beta-glucosidase: G7063_01185, G7063_01195, G7063_01200, G7063_01725, G7063_05430; beta-glucosidase: G7063_00685, G7063_10425, G7063_13445.
  Reduced FMN <=> FMN. Reduced FMN + NADP+ <=> FMN + NADPH + H+ (R05706, EC 1.5.1.38). Catalysed by FMN reductase: G7063_07580.
  Propanoate <=> Propanoyl-CoA. ATP + Propanoate + CoA <=> AMP + Diphosphate + Propanoyl-CoA (R00925, EC 6.2.1.1). Catalysed by acetyl-CoA synthetase: acs.
  Propanoate <=> Propanoyl phosphate. ATP + Propanoate <=> ADP + Propanoyl phosphate (R01353, EC 2.7.2.1). Catalysed by acetate kinase: G7063_03525.
  D-Tagatose 6-phosphate <=> D-Tagatose 1,6-bisphosphate. D-Tagatose 6-phosphate + ATP <=> D-Tagatose 1,6-bisphosphate + ADP (R03236, EC 2.7.1.11). Catalysed by ATP-dependent phosphofructokinase / diphosphate-dependent phosphofructokinase: G7063_07335.
  myo-Inositol 4-phosphate <=> myo-Inositol. myo-Inositol 4-phosphate + H2O <=> myo-Inositol + Orthophosphate (R01186, EC 3.1.3.25). Catalysed by myo-inositol-1(or 4)-monophosphatase: G7063_08535.
  Glycerone <=> Glycerone phosphate. Phosphoenolpyruvate + Glycerone <=> Pyruvate + Glycerone phosphate (R01012, EC 2.7.1.121). Catalysed by phosphoenolpyruvate---glycerone phosphotransferase subunit DhaK: dhaK (G7063_05885); phosphoenolpyruvate---glycerone phosphotransferase subunit DhaL: dhaL (G7063_05890); phosphoenolpyruvate---glycerone phosphotransferase subunit DhaM: G7063_05895.
  3,4-Dihydroxymandelaldehyde <=> 3,4-Dihydroxyphenylethyleneglycol. 3,4-Dihydroxyphenylethyleneglycol + NAD+ <=> 3,4-Dihydroxymandelaldehyde + NADH + H+ (R04880, EC 1.1.1.1). Catalysed by acetaldehyde dehydrogenase / alcohol dehydrogenase: adhE.
  L-Glutamate 5-semialdehyde <=> L-Glutamate. L-Glutamate 5-semialdehyde + NAD+ + H2O <=> L-Glutamate + NADH + H+ (R00245, EC 1.2.1.88). Catalysed by RHH-type transcriptional regulator, proline utilization regulon repressor / proline dehydrogenase / delta 1-pyrroline-5-carboxylate dehydrogenase: G7063_13140.
  D-Galactose <=> D-Tagatose (R13545, EC 5.3.1.4). Catalysed by L-arabinose isomerase: araA.
  UDP-L-arabinose <=> UDP-L-arabinofuranose (R09009, EC 5.4.99.9). Catalysed by UDP-galactopyranose mutase: glf.
  Raffinose <=> Sucrose. Raffinose + H2O <=> D-Galactose + Sucrose (R01103, EC 3.2.1.22). Catalysed by alpha-galactosidase: G7063_01820.
  Melibiose <=> D-Glucose. Melibiose + H2O <=> D-Galactose + D-Glucose (R01101, EC 3.2.1.22). Catalysed by alpha-galactosidase: G7063_01820.
  D-Gal alpha 1->6D-Gal alpha 1->6D-Glucose <=> D-Galactose. D-Gal alpha 1->6D-Gal alpha 1->6D-Glucose + H2O <=> D-Galactose + Melibiose (R05549, EC 3.2.1.22). Catalysed by alpha-galactosidase: G7063_01820.
  Raffinose <=> Stachyose. Stachyose + H2O <=> Raffinose + D-Galactose (R03634, EC 3.2.1.22). Catalysed by alpha-galactosidase: G7063_01820.
  sn-Glycerol 3-phosphate <=> Glycerol. sn-Glycerol 3-phosphate + H2O <=> Glycerol + Orthophosphate (R00841, EC 3.1.3.21). Catalysed by glycerol-1-phosphatase: G7063_06800.
  sn-Glycerol 3-phosphate <=> Glycerone phosphate. sn-Glycerol 3-phosphate + NAD+ <=> Glycerone phosphate + NADH + H+ (R00842, EC 1.1.1.94). Catalysed by glycerol-3-phosphate dehydrogenase (NAD(P)+): G7063_09920.
  sn-Glycerol 3-phosphate <=> Glycerone phosphate. sn-Glycerol 3-phosphate + NADP+ <=> Glycerone phosphate + NADPH + H+ (R00844, EC 1.1.1.94). Catalysed by glycerol-3-phosphate dehydrogenase (NAD(P)+): G7063_09920.
  sn-Glycerol 3-phosphate <=> Glycerol. ATP + Glycerol <=> ADP + sn-Glycerol 3-phosphate (R00847, EC 2.7.1.30). Catalysed by glycerol kinase: glpK (G7063_02135).
  sn-Glycerol 3-phosphate <=> Glycerone phosphate. sn-Glycerol 3-phosphate + FAD <=> Glycerone phosphate + FADH2 (R00848, EC 1.1.5.3). Catalysed by glycerol-3-phosphate dehydrogenase: G7063_02145.
  1,2-Diacyl-sn-glycerol <=> Phosphatidate. ATP + 1,2-Diacyl-sn-glycerol <=> ADP + Phosphatidate (R02240, EC 2.7.1.107). Catalysed by diacylglycerol kinase (ATP): G7063_07665.
  N-Acetyl-D-glucosamine 6-phosphate <=> D-Glucosamine 6-phosphate. N-Acetyl-D-glucosamine 6-phosphate + H2O <=> D-Glucosamine 6-phosphate + Acetate (R02059, EC 3.5.1.25). Catalysed by N-acetylglucosamine-6-phosphate deacetylase: G7063_10440.
  N-Acetyl-D-glucosamine 6-phosphate <=> N-Acetyl-D-mannosamine 6-phosphate (R02087, EC 5.1.3.9). Catalysed by N-acylglucosamine-6-phosphate 2-epimerase: G7063_11885, G7063_14450.
  Lactosylceramide <=> Globotriaosylceramide. H2O + Globotriaosylceramide <=> D-Galactose + Lactosylceramide (R05961, EC 3.2.1.22). Catalysed by alpha-galactosidase: G7063_01820.
  Globotriaosylceramide <=> Globoside. H2O + Globoside <=> N-Acetyl-D-galactosamine + Globotriaosylceramide (R05963, EC 3.2.1.52). Catalysed by hexosaminidase: G7063_00160, G7063_00165, G7063_14800.
  GM3 <=> GM2. GM2 + H2O <=> GM3 + N-Acetyl-D-galactosamine (R06004, EC 3.2.1.52). Catalysed by hexosaminidase: G7063_00160, G7063_00165, G7063_14800.
  Pectate <=> 4-(4-Deoxy-alpha-D-gluc-4-enuronosyl)-D-galacturonate. Pectate <=> 4-(4-Deoxy-alpha-D-gluc-4-enuronosyl)-D-galacturonate + Pectate (R02361, EC 4.2.2.9). Catalysed by pectate disaccharide-lyase: G7063_10785.
  5-Dehydro-4-deoxy-D-glucuronate <=> (4S)-4,6-Dihydroxy-2,5-dioxohexanoate (R04383, EC 5.3.1.17). Catalysed by 4-deoxy-L-threo-5-hexosulose-uronate ketol-isomerase: kduI (G7063_01925).
  CDP-diacylglycerol <=> Phosphatidylglycerophosphate. CDP-diacylglycerol + sn-Glycerol 3-phosphate <=> CMP + Phosphatidylglycerophosphate (R01801, EC 2.7.8.5). Catalysed by CDP-diacylglycerol---glycerol-3-phosphate 3-phosphatidyltransferase: pgsA (G7063_06235).
  CDP-diacylglycerol + Phosphatidylglycerol <=> Cardiolipin. Phosphatidylglycerol + CDP-diacylglycerol <=> Cardiolipin + CMP (R02030, EC 2.7.8.41). Catalysed by cardiolipin synthase (CMP-forming): G7063_00825.
  Cardiolipin <=> Phosphatidylglycerol. 2 Phosphatidylglycerol <=> Cardiolipin + Glycerol (R07390, EC 2.7.8.-). Catalysed by cardiolipin synthase A/B: G7063_07770.
  D-Glucose 6-phosphate <=> D-Glucose. ATP + D-Glucose <=> ADP + D-Glucose 6-phosphate (R00299, EC 2.7.1.2). Catalysed by glucokinase: G7063_00195, G7063_08735, G7063_11890, G7063_14445.
  D-Glucose 6-phosphate <=> D-Fructose 6-phosphate (R00771, EC 5.3.1.9). Catalysed by glucose-6-phosphate isomerase: pgi.
  D-Glucose 6-phosphate <=> 1D-myo-Inositol 3-phosphate (R07324, EC 5.5.1.4). Catalysed by myo-inositol-1-phosphate synthase: G7063_14765.
  Lactosylceramide sulfate <=> Gangliotriaosylceramide-II3 sulfate. Gangliotriaosylceramide-II3 sulfate + H2O <=> Lactosylceramide sulfate + N-Acetyl-D-galactosamine (R12963, EC 3.2.1.52). Catalysed by hexosaminidase: G7063_00160, G7063_00165, G7063_14800.
  Cys-Gly <=> Glycine + L-Cysteine. Cys-Gly + H2O <=> L-Cysteine + Glycine (R00899, EC 3.4.11.1, 3.4.11.2). Catalysed by leucyl aminopeptidase: G7063_01610, G7063_04185, G7063_08860; aminopeptidase N: pepN (G7063_05560).
  R-S-Cysteinylglycine <=> S-Substituted L-cysteine. R-S-Cysteinylglycine + H2O <=> S-Substituted L-cysteine + Glycine (R04951, EC 3.4.11.1, 3.4.11.2). Catalysed by leucyl aminopeptidase: G7063_01610, G7063_04185, G7063_08860; aminopeptidase N: pepN.
  4-Hydroxy-2-oxoglutarate <=> Glyoxylate. 4-Hydroxy-2-oxoglutarate <=> Pyruvate + Glyoxylate (R00470, EC 4.1.3.42). Catalysed by 2-dehydro-3-deoxyphosphogluconate aldolase / (4S)-4-hydroxy-2-oxoglutarate aldolase: eda.
  L-Asparagine <=> L-Aspartate. L-Asparagine + H2O <=> L-Aspartate + Ammonia (R00485, EC 3.5.1.1). Catalysed by L-asparaginase: G7063_14270.
  ITP <=> IMP. ITP + H2O <=> IMP + Diphosphate (R00720, EC 3.6.1.66). Catalysed by XTP/dITP diphosphohydrolase: rdgB.
  ITP <=> IDP. ATP + IDP <=> ADP + ITP (R00722, EC 2.7.4.6). Catalysed by nucleoside-diphosphate kinase: ndk.
  Ethanol <=> Acetaldehyde. Ethanol + NAD+ <=> Acetaldehyde + NADH + H+ (R00754, EC 1.1.1.1). Catalysed by acetaldehyde dehydrogenase / alcohol dehydrogenase: adhE.
  Dolichyl phosphate D-mannose <=> GDP-mannose + Dolichyl phosphate. GDP-mannose + Dolichyl phosphate <=> GDP + Dolichyl phosphate D-mannose (R01009, EC 2.4.1.83). Catalysed by dolichol-phosphate mannosyltransferase: G7063_07685.
  Butanal <=> Butanoyl-CoA. Butanal + CoA + NAD+ <=> Butanoyl-CoA + NADH + H+ (R01172, EC 1.2.1.10). Catalysed by acetaldehyde dehydrogenase / alcohol dehydrogenase: adhE.
  O-Acetyl-L-homoserine <=> L-Homocysteine. O-Acetyl-L-homoserine + Hydrogen sulfide <=> L-Homocysteine + Acetate (R01287, EC 2.5.1.49). Catalysed by O-acetylhomoserine (thiol)-lyase: G7063_12845.
  D-Xylose <=> D-Xylulose (R01432, EC 5.3.1.5). Catalysed by xylose isomerase: G7063_12705.
  Deoxycytidine <=> dCMP. dCMP + H2O <=> Deoxycytidine + Orthophosphate (R01664, EC 3.1.3.5). Catalysed by 5'-nucleotidase: G7063_03775; 5'-nucleotidase: G7063_13750; 5'/3'-nucleotidase: G7063_02065.
  (R)-S-Lactoylglutathione <=> (R)-Lactate. (R)-S-Lactoylglutathione + H2O <=> Glutathione + (R)-Lactate (R01736, EC 3.1.2.6). Catalysed by hydroxyacylglutathione hydrolase: G7063_08115.
  O-Acetyl-L-homoserine <=> L-Homoserine. Acetyl-CoA + L-Homoserine <=> CoA + O-Acetyl-L-homoserine (R01776, EC 2.3.1.31). Catalysed by homoserine O-acetyltransferase/O-succinyltransferase: G7063_12850.
  O-Acetyl-L-homoserine <=> L-Homocysteine. O-Acetyl-L-homoserine + Thiosulfate + Thioredoxin + H+ <=> L-Homocysteine + Sulfite + Thioredoxin disulfide + Acetate (R02026). Catalysed by cystathionine gamma-synthase: G7063_09910; O-acetylhomoserine (thiol)-lyase: G7063_12845.
  Mannitol <=> D-Mannitol 1-phosphate. D-Mannitol 1-phosphate + H2O <=> Mannitol + Orthophosphate (R02167, EC 3.1.3.22). Catalysed by mannitol-1-/sugar-/sorbitol-6-phosphatase: G7063_04835.
  Nicotinamide-beta-riboside <=> Nicotinamide. Nicotinamide-beta-riboside + Orthophosphate <=> Nicotinamide + alpha-D-Ribose 1-phosphate (R02294, EC 2.4.2.1). Catalysed by purine-nucleoside phosphorylase: G7063_04370.
  Nicotinamide-beta-riboside <=> Nicotinamide D-ribonucleotide. Nicotinamide D-ribonucleotide + H2O <=> Nicotinamide-beta-riboside + Orthophosphate (R02323, EC 3.1.3.5). Catalysed by 5'-nucleotidase: G7063_03775; 5'-nucleotidase: G7063_13750; 5'/3'-nucleotidase: G7063_02065.
  Nicotinamide D-ribonucleotide <=> NAD+. NAD+ + H2O <=> AMP + Nicotinamide D-ribonucleotide (R00103, EC 3.6.1.22). Catalysed by NAD+ diphosphatase: nudC.
  Nicotinamide D-ribonucleotide <=> NAD+. ATP + Nicotinamide D-ribonucleotide <=> Diphosphate + NAD+ (R00137, EC 2.7.7.18). Catalysed by nicotinate-nucleotide adenylyltransferase: G7063_09755.
  Nicotinamide D-ribonucleotide <=> Nicotinate D-ribonucleotide. Nicotinamide D-ribonucleotide + H2O <=> Nicotinate D-ribonucleotide + Ammonia (R02322, EC 3.5.1.42). Catalysed by nicotinamide-nucleotide amidase: G7063_06240.
  Deoxycytidine <=> Deoxyuridine. Deoxycytidine + H2O <=> Deoxyuridine + Ammonia (R02485, EC 3.5.4.5). Catalysed by cytidine deaminase: G7063_04275.
  Deoxyuridine <=> dUMP. ATP + Deoxyuridine <=> ADP + dUMP (R02099, EC 2.7.1.21). Catalysed by thymidine kinase: G7063_00205, G7063_02815.
  Deoxyuridine <=> dUMP. dUMP + H2O <=> Deoxyuridine + Orthophosphate (R02102, EC 3.1.3.5). Catalysed by 5'-nucleotidase: G7063_03775; 5'-nucleotidase: G7063_13750; 5'/3'-nucleotidase: G7063_02065.
  Deoxyuridine <=> Uracil. Deoxyuridine + Orthophosphate <=> Uracil + 2-Deoxy-D-ribose 1-phosphate (R02484, EC 2.4.2.4, 2.4.2.1). Catalysed by thymidine phosphorylase: G7063_04280; purine-nucleoside phosphorylase: G7063_04370.
  beta-D-Fructose 6-phosphate <=> alpha-D-Glucose 6-phosphate. alpha-D-Glucose 6-phosphate <=> beta-D-Fructose 6-phosphate (R02740, EC 5.3.1.9). Catalysed by glucose-6-phosphate isomerase: pgi.
  2-Deoxy-D-ribose 5-phosphate <=> D-Glyceraldehyde 3-phosphate. 2-Deoxy-D-ribose 5-phosphate <=> D-Glyceraldehyde 3-phosphate + Acetaldehyde (R01066, EC 4.1.2.4). Catalysed by deoxyribose-phosphate aldolase: G7063_04335.
  3-Oxoacyl-[acyl-carrier protein] <=> (3R)-3-Hydroxyacyl-[acyl-carrier protein]. (3R)-3-Hydroxyacyl-[acyl-carrier protein] + NADP+ <=> 3-Oxoacyl-[acyl-carrier protein] + NADPH + H+ (R02767, EC 1.1.1.100). Catalysed by 3-oxoacyl-[acyl-carrier protein] reductase: G7063_02000, G7063_13510.
  UDP-N-acetylmuramoyl-L-alanine <=> UDP-N-acetylmuramoyl-L-alanyl-D-glutamate. ATP + UDP-N-acetylmuramoyl-L-alanine + D-Glutamate <=> ADP + Orthophosphate + UDP-N-acetylmuramoyl-L-alanyl-D-glutamate (R02783, EC 6.3.2.9). Catalysed by UDP-N-acetylmuramoylalanine--D-glutamate ligase: murD (G7063_06475).
  UDP-N-acetylmuramoyl-L-alanyl-gamma-D-glutamyl-L-lysine <=> UDPMurNAc(oyl-L-Ala-D-gamma-Glu-L-Lys-D-Ala-D-Ala). ATP + UDP-N-acetylmuramoyl-L-alanyl-gamma-D-glutamyl-L-lysine + D-Alanyl-D-alanine <=> ADP + Orthophosphate + UDPMurNAc(oyl-L-Ala-D-gamma-Glu-L-Lys-D-Ala-D-Ala) (R04573, EC 6.3.2.10). Catalysed by UDP-N-acetylmuramoyl-tripeptide--D-alanyl-D-alanine ligase: G7063_06465.
  UDPMurNAc(oyl-L-Ala-D-gamma-Glu-L-Lys-D-Ala-D-Ala) <=> MurAc(oyl-L-Ala-D-gamma-Glu-L-Lys-D-Ala-D-Ala)-diphospho-undecaprenol. UDPMurNAc(oyl-L-Ala-D-gamma-Glu-L-Lys-D-Ala-D-Ala) + di-trans,poly-cis-Undecaprenyl phosphate <=> UMP + MurAc(oyl-L-Ala-D-gamma-Glu-L-Lys-D-Ala-D-Ala)-diphospho-undecaprenol (R05629, EC 2.7.8.13). Catalysed by phospho-N-acetylmuramoyl-pentapeptide-transferase: G7063_06470.
  MurAc(oyl-L-Ala-D-gamma-Glu-L-Lys-D-Ala-D-Ala)-diphospho-undecaprenol <=> Undecaprenyl-diphospho-N-acetylmuramoyl-(N-acetylglucosamine)-L-alanyl-gamma-D-glutamyl-L-lysyl-D-alanyl-D-alanine. MurAc(oyl-L-Ala-D-gamma-Glu-L-Lys-D-Ala-D-Ala)-diphospho-undecaprenol + UDP-N-acetyl-alpha-D-glucosamine <=> Undecaprenyl-diphospho-N-acetylmuramoyl-(N-acetylglucosamine)-L-alanyl-gamma-D-glutamyl-L-lysyl-D-alanyl-D-alanine + UDP (R05662, EC 2.4.1.227). Catalysed by UDP-N-acetylglucosamine--N-acetylmuramyl-(pentapeptide) pyrophosphoryl-undecaprenol N-acetylglucosamine transferase: murG.
  XTP <=> Xanthosine 5'-phosphate. XTP + H2O <=> Xanthosine 5'-phosphate + Diphosphate (R02720, EC 3.6.1.66). Catalysed by XTP/dITP diphosphohydrolase: rdgB.
  Pantetheine <=> Pantetheine 4'-phosphate. ATP + Pantetheine <=> ADP + Pantetheine 4'-phosphate (R02971, EC 2.7.1.33). Catalysed by type I pantothenate kinase: G7063_03350.
  3-Mercaptolactate <=> Mercaptopyruvate. 3-Mercaptolactate + NAD+ <=> Mercaptopyruvate + NADH + H+ (R03104, EC 1.1.1.27). Catalysed by L-lactate dehydrogenase: G7063_06365.
  UDP-N-acetylmuramoyl-L-alanine <=> UDP-N-acetylmuramate. ATP + UDP-N-acetylmuramate + L-Alanine <=> ADP + Orthophosphate + UDP-N-acetylmuramoyl-L-alanine (R03193, EC 6.3.2.8). Catalysed by UDP-N-acetylmuramate--alanine ligase: G7063_06490.
  O-Acetyl-L-homoserine <=> L-Cystathionine. O-Acetyl-L-homoserine + L-Cysteine <=> L-Cystathionine + Acetate (R03217, EC 2.5.1.48). Catalysed by cystathionine gamma-synthase: G7063_09910.
  3'-AMP <=> Adenosine. 3'-AMP + H2O <=> Adenosine + Orthophosphate (R01562, EC 3.1.3.6). Catalysed by 5'/3'-nucleotidase: G7063_02065.
  3'-UMP <=> Uridine. 3'-UMP + H2O <=> Uridine + Orthophosphate (R01877, EC 3.1.3.6). Catalysed by 5'/3'-nucleotidase: G7063_02065.
  Carbamate <=> Carbamoyl phosphate. ATP + Carbamate <=> ADP + Carbamoyl phosphate (R01395, EC 2.7.2.2, 6.3.5.5). Catalysed by carbamate kinase: G7063_12405; carbamoyl-phosphate synthase large subunit: carB; carbamoyl-phosphate synthase small subunit: carA.
  D-Allose 6-phosphate <=> D-Allulose 6-phosphate (R09030, EC 5.3.1.6). Catalysed by ribose 5-phosphate isomerase B: G7063_05590.
  L-Selenocysteine <=> L-Alanine + Hydrogen selenide. L-Selenocysteine + Reduced acceptor <=> Hydrogen selenide + L-Alanine + Acceptor (R03599, EC 4.4.1.16). Catalysed by cysteine desulfurase / selenocysteine lyase: G7063_06905.
  2-Dehydro-3-deoxy-L-fuconate <=> L-Fuconate. L-Fuconate <=> 2-Dehydro-3-deoxy-L-fuconate + H2O (R03688, EC 4.2.1.68). Catalysed by L-fuconate dehydratase: G7063_01970.
  Phylloquinone <=> Phylloquinol. Phylloquinone + NADH + H+ <=> Phylloquinol + NAD+ (R03816, EC 1.6.5.2). Catalysed by NAD(P)H dehydrogenase (quinone): G7063_02040.
  Glutaminyl-tRNA <=> L-Glutamyl-tRNA(Gln). Glutaminyl-tRNA + L-Glutamate + Orthophosphate + ADP <=> L-Glutamyl-tRNA(Gln) + L-Glutamine + ATP + H2O (R03905, EC 6.3.5.7). Catalysed by aspartyl-tRNA(Asn)/glutamyl-tRNA(Gln) amidotransferase subunit A: gatA (G7063_10210); aspartyl-tRNA(Asn)/glutamyl-tRNA(Gln) amidotransferase subunit B: gatB (G7063_10205); aspartyl-tRNA(Asn)/glutamyl-tRNA(Gln) amidotransferase subunit C: gatC (G7063_10215).
  3'-CMP <=> Cytidine. 3'-CMP + H2O <=> Cytidine + Orthophosphate (R02370, EC 3.1.3.6). Catalysed by 5'/3'-nucleotidase: G7063_02065.
  Globoside <=> alpha-D-Galactosyl-(1->4)-beta-D-galactosyl-(1->4)-beta-D-glucosyl-(1<->1)-ceramide. alpha-D-Galactosyl-(1->4)-beta-D-galactosyl-(1->4)-beta-D-glucosyl-(1<->1)-ceramide + N-Acetyl-D-galactosamine <=> Globoside + H2O (R04184, EC 3.2.1.52). Catalysed by hexosaminidase: G7063_00160, G7063_00165, G7063_14800.
  alpha-D-Galactosyl-(1->4)-beta-D-galactosyl-(1->4)-beta-D-glucosyl-(1<->1)-ceramide <=> Lactosylceramide. alpha-D-Galactosyl-(1->4)-beta-D-galactosyl-(1->4)-beta-D-glucosyl-(1<->1)-ceramide + H2O <=> D-Galactose + Lactosylceramide (R03618, EC 3.2.1.22). Catalysed by alpha-galactosidase: G7063_01820.
  N-Acetyl-D-galactosaminyl-(N-acetylneuraminyl)-D-galactosyl-D-glucosylceramide <=> GM3. N-Acetyl-D-galactosaminyl-(N-acetylneuraminyl)-D-galactosyl-D-glucosylceramide + H2O <=> GM3 + N-Acetyl-D-galactosamine (R04586, EC 3.2.1.52). Catalysed by hexosaminidase: G7063_00160, G7063_00165, G7063_14800.
  Phenylpropanoate <=> trans-Cinnamate. Phenylpropanoate + NAD+ <=> trans-Cinnamate + NADH + H+ (R02252, EC 1.3.1.31). Catalysed by 2-enoate reductase: G7063_03600.
  Phenylpropanoate <=> cis-3-(Carboxy-ethyl)-3,5-cyclo-hexadiene-1,2-diol. Phenylpropanoate + Oxygen + NADH + H+ <=> cis-3-(Carboxy-ethyl)-3,5-cyclo-hexadiene-1,2-diol + NAD+ (R06782, EC 1.14.12.19). Catalysed by 3-phenylpropionate/trans-cinnamate dioxygenase ferredoxin reductase component: G7063_03665, G7063_07495; 3-phenylpropionate/trans-cinnamate dioxygenase ferredoxin component: G7063_06895.
  L-Selenocysteine <=> L-Selenocystathionine. O-Phosphorylhomoserine + L-Selenocysteine <=> L-Selenocystathionine + Orthophosphate (R04944, EC 2.5.1.48). Catalysed by cystathionine gamma-synthase: G7063_09910.
  L-Selenocystathionine <=> Selenohomocysteine. L-Selenocystathionine + H2O <=> Selenohomocysteine + Ammonia + Pyruvate (R04941, EC 4.4.1.13). Catalysed by cysteine-S-conjugate beta-lyase: G7063_14205.
  Selenohomocysteine <=> L-Selenomethionine. Selenohomocysteine + 5-Methyltetrahydropteroyltri-L-glutamate <=> L-Selenomethionine + Tetrahydropteroyltri-L-glutamate (R09365, EC 2.1.1.13, 2.1.1.14). Catalysed by 5-methyltetrahydrofolate--homocysteine methyltransferase: metH; 5-methyltetrahydropteroyltriglutamate--homocysteine methyltransferase: metE.
  L-Selenomethionine <=> Selenomethionyl-tRNA(Met). ATP + L-Selenomethionine + tRNA(Met) <=> AMP + Diphosphate + Selenomethionyl-tRNA(Met) (R04773, EC 6.1.1.10). Catalysed by methionyl-tRNA synthetase: G7063_11775.
  L-Selenocysteine <=> L-Selenocystathionine. O-Succinyl-L-homoserine + L-Selenocysteine <=> L-Selenocystathionine + Succinate (R04946, EC 2.5.1.48). Catalysed by cystathionine gamma-synthase: G7063_09910.
  GA2 <=> Lactosylceramide. GA2 + H2O <=> Lactosylceramide + N-Acetyl-D-galactosamine (R03492, EC 3.2.1.52). Catalysed by hexosaminidase: G7063_00160, G7063_00165, G7063_14800.
  Guanosine 3'-phosphate <=> Guanosine. Guanosine 3'-phosphate + H2O <=> Guanosine + Orthophosphate (R02148, EC 3.1.3.6). Catalysed by 5'/3'-nucleotidase: G7063_02065.
  trans-3-Chloroallyl aldehyde <=> trans-3-Chloro-2-propene-1-ol. trans-3-Chloro-2-propene-1-ol + NAD+ <=> trans-3-Chloroallyl aldehyde + NADH + H+ (R05233, EC 1.1.1.1). Catalysed by acetaldehyde dehydrogenase / alcohol dehydrogenase: adhE.
  cis-3-Chloroallyl aldehyde <=> cis-3-Chloro-2-propene-1-ol. cis-3-Chloro-2-propene-1-ol + NAD+ <=> cis-3-Chloroallyl aldehyde + NADH + H+ (R05234, EC 1.1.1.1). Catalysed by acetaldehyde dehydrogenase / alcohol dehydrogenase: adhE.
  4-Chlorocatechol <=> 5-Chloro-2-hydroxymuconic semialdehyde. 4-Chlorocatechol + Oxygen <=> 5-Chloro-2-hydroxymuconic semialdehyde (R05406, EC 1.13.11.2). Catalysed by catechol 2,3-dioxygenase: G7063_00990.
  (R)-Lipoate <=> Lipoyl-AMP. ATP + (R)-Lipoate <=> Diphosphate + Lipoyl-AMP (R07770, EC 6.3.1.20). Catalysed by lipoate---protein ligase: G7063_10100.
  Linamarin <=> Acetone cyanohydrin. Linamarin + H2O <=> Acetone cyanohydrin + beta-D-Glucose (R10040, EC 3.2.1.21). Catalysed by beta-glucosidase: G7063_01185, G7063_01195, G7063_01200, G7063_01725, G7063_05430; beta-glucosidase: G7063_00685, G7063_10425, G7063_13445.
  (S)-2-Aminobutanoate <=> 2-Oxobutanoate. (S)-2-Aminobutanoate + 2-Oxoglutarate <=> 2-Oxobutanoate + L-Glutamate (R10991, EC 2.6.1.42). Catalysed by branched-chain amino acid aminotransferase: G7063_08295, G7063_10115.
  (R)-Lipoate <=> Enzyme N6-(lipoyl)lysine. ATP + (R)-Lipoate + [Lipoyl-carrier protein]-L-lysine <=> Protein N6-(lipoyl)lysine + AMP + Diphosphate (R11143, EC 6.3.1.20). Catalysed by lipoate---protein ligase: G7063_10100.
  (R)-Lipoate <=> Lipoylprotein. ATP + (R)-Lipoate + Glycine cleavage system H <=> Lipoylprotein + AMP + Diphosphate (R12433, EC 6.3.1.20). Catalysed by lipoate---protein ligase: G7063_10100.
  Dihydrolipoate <=> Dihydrolipoyl-AMP. ATP + Dihydrolipoate <=> Dihydrolipoyl-AMP + Diphosphate (R12434). Catalysed by lipoate---protein ligase: G7063_10100.
  Bilirubin <=> Biliverdin. Bilirubin + Oxidised coenzyme F420-(gamma-Glu)n <=> Biliverdin + Reduced coenzyme F420-(gamma-Glu)n (R12481, EC 1.3.98.-). Catalysed by F420H(2)-dependent biliverdin reductase: G7063_06550.
  Daidzin <=> Daidzein. Daidzin + H2O <=> Daidzein + beta-D-Glucose (R13051, EC 3.2.1.21). Catalysed by beta-glucosidase: G7063_01185, G7063_01195, G7063_01200, G7063_01725, G7063_05430; beta-glucosidase: G7063_00685, G7063_10425, G7063_13445.
  Acyl-[acyl-carrier protein] + Malonyl-[acyl-carrier protein] <=> 3-Oxoacyl-[acyl-carrier protein] + CO2 + Acyl-carrier protein (R02768, EC 2.3.1.179). Catalysed by 3-oxoacyl-[acyl-carrier-protein] synthase II: G7063_09095.

Other genes on the map:
  atpB (G7063_10490): F0F1 ATP synthase subunit A [K02108]
  G7063_10480: F0F1 ATP synthase subunit B [K02109]
  atpE (G7063_10485): ATP synthase F0 subunit C [K02110]
  G7063_10470: F0F1 ATP synthase subunit alpha [K02111; EC 7.1.2.2, 7.2.2.1]
  atpD (G7063_10460): F0F1 ATP synthase subunit beta [K02112; EC 7.1.2.2, 7.2.2.1]
  G7063_10475: F0F1 ATP synthase subunit delta [K02113]
  G7063_10455: F0F1 ATP synthase subunit epsilon [K02114]
  G7063_10465: F0F1 ATP synthase subunit gamma [K02115]
  coxB (G7063_08805): cytochrome c oxidase subunit II [K02275; EC 7.1.1.9]
  G7063_08765: heme-copper oxidase subunit III [K02276; EC 7.1.1.9]
  nagB (G7063_00190): glucosamine-6-phosphate deaminase [K02564; EC 3.5.99.6]
  G7063_06455: penicillin-binding protein 2 [K03587; EC 3.4.16.4]
  G7063_10015: NAD(P)/FAD-dependent oxidoreductase [K03885; EC 1.6.5.9]
  G7063_11565: NAD(P)/FAD-dependent oxidoreductase [K03885; EC 1.6.5.9]
  G7063_08770: c-type cytochrome [K03889; EC 7.1.1.8]
  G7063_08775: Rieske (2Fe-2S) protein [K03890; EC 7.1.1.8]
  G7063_08780: cytochrome bc complex cytochrome b subunit [K03891; EC 7.1.1.8]
  G7063_14990: penicillin-binding protein 2 [K05364]
  dacB (G7063_12830): D-alanyl-D-alanine carboxypeptidase/D-alanyl-D-alanine-endopeptidase [K07259; EC 3.4.16.4, 3.4.21.-]
  G7063_00330: M15 family metallopeptidase [K07260; EC 3.4.17.14]
  G7063_01635: M15 family metallopeptidase [K07260; EC 3.4.17.14]
  G7063_12750: M15 family metallopeptidase [K07260; EC 3.4.17.14]
  G7063_14290: peptidase M15 [K07260; EC 3.4.17.14]
  G7063_14415: AGE family epimerase/isomerase [K18479; EC 5.3.1.31]
  G7063_08795: cytochrome c oxidase subunit 4 [K27109; EC 7.1.1.9]

Modules complete in this genome:
  Lysine biosynthesis, DAP dehydrogenase pathway, aspartate => lysine (M00526)
  Valine/isoleucine biosynthesis, pyruvate => valine / 2-oxobutanoate => isoleucine (M00019)
  Serine biosynthesis, glycerate-3P => serine (M00020)
  Cysteine biosynthesis, serine => cysteine (M00021)
  C10-C20 isoprenoid biosynthesis, bacteria (M00364)
  C10-C20 isoprenoid biosynthesis, archaea (M00365)
  Histidine biosynthesis, PRPP => histidine (M00026)
  Ornithine biosynthesis, glutamate => ornithine (M00028)
  Adenine ribonucleotide biosynthesis, IMP => ADP,ATP (M00049)
  Guanine ribonucleotide biosynthesis, IMP => GDP,GTP (M00050)
  Pyrimidine ribonucleotide biosynthesis, UMP => UDP/UTP,CDP/CTP (M00052)
  Deoxyribonucleotide biosynthesis, ADP/GDP/CDP/UDP => dATP/dGTP/dCTP/dUTP (M00053)
  beta-Oxidation, acyl-CoA synthesis (M00086)
  NADH:quinone oxidoreductase, prokaryotes (M00144)
  Succinate dehydrogenase, prokaryotes (M00149)
  Citrate cycle, first carbon oxidation, oxaloacetate => 2-oxoglutarate (M00010)
  Citrate cycle, second carbon oxidation, 2-oxoglutarate => oxaloacetate (M00011)
  Glyoxylate cycle (M00012)
  Glycolysis, core module involving three-carbon compounds (M00002)
  Pentose phosphate pathway (Pentose phosphate cycle) (M00004)
  PRPP biosynthesis, ribose-5P => PRPP (M00005)
  Pentose phosphate pathway, oxidative phase, glucose-6P => ribulose-5P (M00006)
  Glycolysis (Embden-Meyerhof pathway), glucose => pyruvate (M00001)
  NAD biosynthesis, aspartate => quinolinate => NAD (M00115)
  Pantothenate biosynthesis, valine/L-aspartate => pantothenate (M00119)
  Pentose phosphate pathway, non-oxidative phase, fructose-6P => ribose-5P (M00007)
  Citrate cycle (TCA cycle, Krebs cycle) (M00009)
  Proline biosynthesis, glutamate => proline (M00015)
  Lysine biosynthesis, succinyl-DAP pathway, aspartate => lysine (M00016)
  Methionine biosynthesis, aspartate => homoserine => methionine (M00017)
  Threonine biosynthesis, aspartate => homoserine => threonine (M00018)
  Coenzyme A biosynthesis, pantothenate => CoA (M00120)
  C5 isoprenoid biosynthesis, non-mevalonate pathway (M00096)
  Cytochrome bc1 complex respiratory unit (M00151)
  UDP-Glc biosynthesis, Glc => UDP-Glc (M00549)
  Galactose degradation, Leloir pathway, galactose => alpha-D-glucose-1P (M00632)
  UDP-Gal biosynthesis, Gal => UDP-Gal (M00554)
  Dissimilatory nitrate reduction, nitrate => ammonia (M00530)
  Isoleucine biosynthesis, threonine => 2-oxobutanoate => isoleucine (M00570)
  F-type ATPase, prokaryotes and chloroplasts (M00157)
  Phosphate acetyltransferase-acetate kinase pathway, acetyl-CoA => acetate (M00579)
  Leucine biosynthesis, 2-oxoisovalerate => 2-oxoisocaproate (M00432)
  CAM (Crassulacean acid metabolism), dark (M00168)
  Pyruvate oxidation, pyruvate => acetyl-CoA (M00307)
  Arginine biosynthesis, ornithine => arginine (M00844)
  Siroheme biosynthesis, glutamyl-tRNA => siroheme (M00846)
  dTDP-L-Rha biosynthesis, Glc-1P => dTDP-L-Rha (M00793)
  Lipoic acid biosynthesis, plants and bacteria, octanoyl-ACP => dihydrolipoyl-E2/H (M00881)
  Pyrimidine deoxyribonucleotide biosynthesis, UDP => dTTP (M00938)
  Proline degradation, proline => glutamate (M00970)
  UDP-GlcNAc biosynthesis, prokaryotes, Fru-6P => UDP-GlcNAc (M00909)
  Pyridoxal phosphate biosynthesis, R5P + glyceraldehyde-3P + glutamine => pyridoxal-P (M00916)
  UDP-MurNAc biosynthesis, Fru-6P => UDP-MurNAc (M00995)
  Ornithine-ammonia cycle (M00978)
  UDP-Galf biosynthesis, UDP-Glc => UDP-Galf (M01004)
  GDP-Man biosynthesis, Fru-6P => GDP-Man (M01000)

Related pathways:
  Glycolysis / Gluconeogenesis; Citrate cycle (TCA cycle); Pentose phosphate pathway; Pentose and glucuronate interconversions; Fructose and mannose metabolism; Galactose metabolism; Fatty acid biosynthesis; Fatty acid degradation; Mycolic acid biosynthesis; Ubiquinone and other terpenoid-quinone biosynthesis; Oxidative phosphorylation; Arginine biosynthesis; Purine metabolism; Pyrimidine metabolism; Alanine, aspartate and glutamate metabolism; Glycine, serine and threonine metabolism; Monobactam biosynthesis; Cysteine and methionine metabolism; Valine, leucine and isoleucine degradation; Valine, leucine and isoleucine biosynthesis; Lysine biosynthesis; Lysine degradation; Penicillin and cephalosporin biosynthesis; Arginine and proline metabolism; Carbapenem biosynthesis; Histidine metabolism; Tyrosine metabolism; Phenylalanine metabolism; Benzoate degradation; Tryptophan metabolism; Phenylalanine, tyrosine and tryptophan biosynthesis; Novobiocin biosynthesis; Phenazine biosynthesis; beta-Alanine metabolism; Taurine and hypotaurine metabolism; Selenocompound metabolism; Cyanoamino acid metabolism; D-Amino acid metabolism; Glutathione metabolism; Starch and sucrose metabolism; Other glycan degradation; Other types of O-glycan biosynthesis; Mannose type O-glycan biosynthesis; Amino sugar and nucleotide sugar metabolism; Streptomycin biosynthesis; Polyketide sugar unit biosynthesis; Acarbose and validamycin biosynthesis; O-Antigen nucleotide sugar biosynthesis; O-Antigen repeat unit biosynthesis; Exopolysaccharide biosynthesis; Peptidoglycan biosynthesis; Teichoic acid biosynthesis; Glycerolipid metabolism; Inositol phosphate metabolism; Glycerophospholipid metabolism; Arabinogalactan biosynthesis - Mycobacterium; alpha-Linolenic acid metabolism; Sphingolipid metabolism; Pyruvate metabolism; Xylene degradation; Chloroalkane and chloroalkene degradation; Naphthalene degradation; Glyoxylate and dicarboxylate metabolism; Nitrotoluene degradation; Propanoate metabolism; Styrene degradation; Butanoate metabolism; C5-Branched dibasic acid metabolism; One carbon pool by folate; Methane metabolism; Carbon fixation by Calvin cycle; Other carbon fixation pathways; Thiamine metabolism; Riboflavin metabolism; Vitamin B6 metabolism; Nicotinate and nicotinamide metabolism; Pantothenate and CoA biosynthesis; Biotin metabolism; Lipoic acid metabolism; Folate biosynthesis; Porphyrin metabolism; Terpenoid backbone biosynthesis; Carotenoid biosynthesis; Pinene, camphor and geraniol degradation; Nitrogen metabolism; Sulfur metabolism; Degradation of flavonoids; Biosynthesis of various plant secondary metabolites; Biosynthesis of unsaturated fatty acids
